Cardiolipin Biosynthesis CL(18:1(9Z)/22:5(4Z,7Z,10Z,13Z,16Z)/22:5(7Z,10Z,13Z,16Z,19Z)/18:4(6Z,9Z,12Z,15Z)) (SMP0293508, PW299134)

Organism: Mus musculus
Category: Metabolite Pathway / Metabolic
Propagated by homology from PW217753

Description:
Cardiolipin (CL) is an important component of the inner mitochondrial membrane where it constitutes about 20% of the total lipid composition. It is essential for the optimal function of numerous enzymes that are involved in mitochondrial energy metabolism (Wikipedia). Cardiolipin biosynthesis occurs mainly in the mitochondria, but there also exists an alternative synthesis route for CDP-diacylglycerol that takes place in the endoplasmic reticulum. This second route may supplement this pathway. All membrane-localized enzymes are coloured dark green in the image. First, dihydroxyacetone phosphate (or glycerone phosphate) from glycolysis is used by the cytosolic enzyme glycerol-3-phosphate dehydrogenase [NAD(+)] to synthesize sn-glycerol 3-phosphate. Second, the mitochondrial outer membrane enzyme glycerol-3-phosphate acyltransferase esterifies an acyl-group to the sn-1 position of sn-glycerol 3-phosphate to form 1-acyl-sn-glycerol 3-phosphate (lysophosphatidic acid or LPA). Third, the enzyme 1-acyl-sn-glycerol-3-phosphate acyltransferase converts LPA into phosphatidic acid (PA or 1,2-diacyl-sn-glycerol 3-phosphate) by esterifying an acyl-group to the sn-2 position of the glycerol backbone. PA is then transferred to the inner mitochondrial membrane to continue cardiolipin synthesis. Fourth, magnesium-dependent phosphatidate cytidylyltransferase catalyzes the conversion of PA into CDP-diacylglycerol. Fifth, CDP-diacylglycerol--glycerol-3-phosphate 3-phosphatidyltransferase synthesizes phosphatidylglycerophosphate (PGP). Sixth, phosphatidylglycerophosphatase and protein-tyrosine phosphatase dephosphorylates PGP to form phosphatidylglycerol (PG). Last, cardiolipin synthase catalyzes the synthesis of cardiolipin by transferring a phosphatidyl group from a second CDP-diacylglycerol to PG. It requires a divalent metal cation cofactor.

Proteins:
Glycerol-3-phosphate dehydrogenase [NAD(+)], cytoplasmic (Gpd1, P13707); Glycerol-3-phosphate dehydrogenase [NAD(+)], cytoplasmic (Gpd1, Q5DTS5); 1-Acyl-sn-glycerol-3-phosphate acyltransferase epsilon (Agpat5, Q9D1E8); 1-acyl-sn-glycerol-3-phosphate acyltransferase epsilon (Agpat5, Q8CGN6); Phosphatidate cytidylyltransferase 2 (Cds2, Q99L43); Phosphatidate cytidylyltransferase 2 (Cds2, Q6NSU1); CDP-diacylglycerol--glycerol-3-phosphate 3-phosphatidyltransferase, mitochondrial (Pgs1, Q8BHF7); CDP-diacylglycerol--glycerol-3-phosphate 3-phosphatidyltransferase, mitochondrial (Pgs1, Q8R4R7); Phosphatidylglycerophosphatase and protein-tyrosine phosphatase 1 (Ptpmt1, Q66GT5); Phosphatidylglycerophosphatase and protein-tyrosine phosphatase 1 (Ptpmt1, Q9D622); Glycerol-3-phosphate acyltransferase; Cardiolipin synthase

Genes in the diagram:
Gpam, Crls1

Metabolites:
CDP-DG(18:1(9Z)/22:5(4Z,7Z,10Z,13Z,16Z)); Coenzyme A; Cytidine monophosphate; Cytidine triphosphate; Dihydroxyacetone phosphate; Glycerol 3-phosphate; Hydrogen Ion; LysoPA(18:1(9Z)/0:0); NAD; NADH; Oleoyl-CoA; Osbondoyl-CoA; PA(18:1(9Z)/22:5(4Z,7Z,10Z,13Z,16Z)); PG(16:0/16:0); PGP(18:1(9Z)/22:5(4Z,7Z,10Z,13Z,16Z)); Phosphate; Pyrophosphate; Water

Reactions among these elements:
1. Dihydroxyacetone phosphate + NADH => Glycerol 3-phosphate + NAD; catalysed by Glycerol-3-phosphate dehydrogenase [NAD(+)], cytoplasmic (Gpd1)
2. Oleoyl-CoA + Glycerol 3-phosphate => Coenzyme A + LysoPA(18:1(9Z)/0:0); catalysed by Glycerol-3-phosphate acyltransferase (Gpam), glycerol-3-phosphate acyltransferase
3. LysoPA(18:1(9Z)/0:0) + Osbondoyl-CoA => PA(18:1(9Z)/22:5(4Z,7Z,10Z,13Z,16Z)) + Coenzyme A; catalysed by 1-Acyl-sn-glycerol-3-phosphate acyltransferase epsilon (Agpat5)
4. Cytidine triphosphate + PA(18:1(9Z)/22:5(4Z,7Z,10Z,13Z,16Z)) => Pyrophosphate + CDP-DG(18:1(9Z)/22:5(4Z,7Z,10Z,13Z,16Z)); catalysed by Phosphatidate cytidylyltransferase 2 (Cds2)
5. CDP-DG(18:1(9Z)/22:5(4Z,7Z,10Z,13Z,16Z)) + Glycerol 3-phosphate => PGP(18:1(9Z)/22:5(4Z,7Z,10Z,13Z,16Z)) + Cytidine monophosphate; catalysed by CDP-diacylglycerol--glycerol-3-phosphate 3-phosphatidyltransferase, mitochondrial (Pgs1)

References:
PMID 3027100, PMID 3755721, PMID 3015943, PMID 1721057, PMID 16682971, PMID 16141072